output_pathwaytools_LF82 (PaulineGHG/aucomana): genome-scale metabolic model of an organism or community that the file does not name (continued)
- CO2 fixation into oxaloacetate (anaplerotic): 2, 2
- C4 photosynthetic carbon assimilation cycle, NADP-ME type: 2, 2
- chitin biosynthesis: 2, 2
- L-cysteine biosynthesis IX (Trichomonas vaginalis): 2, 2
- cardiolipin biosynthesis II: 2, 3
- phosphatidylglycerol biosynthesis II (non-plastidic): 2, 3
- phosphatidylglycerol biosynthesis I (plastidic): 2, 3
- cardiolipin biosynthesis III: 2, 3
- cardiolipin biosynthesis I: 2, 3
- phosphatidylethanolamine biosynthesis I: 2, 2
- starch degradation V: 2, 2
- phosphatidylcholine acyl editing: 2, 2
- glutathione-glutaredoxin redox reactions: 2, 2
- heme b biosynthesis I (aerobic): 2, 2
- heme b biosynthesis V (aerobic): 2, 2
- L-arginine degradation VI (arginase 2 pathway): 2, 1
- L-proline biosynthesis III: 2, 1
- hydrogen to fumarate electron transfer: 2, 9
- glycerol-3-phosphate to fumarate electron transfer: 2, 8
- canavanine biosynthesis: 2, 2
- 8-oxo-(d)GTP detoxification I: 2, 0
- 8-oxo-(d)GTP detoxification II: 2, 0
- pyruvate to cytochrome bd oxidase electron transfer: 2, 6
- pyruvate to cytochrome bo oxidase electron transfer: 2, 3
- two-component alkanesulfonate monooxygenase: 2, 3
- thiamine diphosphate biosynthesis II (Bacillus): 2, 2
- thiamine diphosphate biosynthesis I (E. coli): 2, 2
- NADH repair (prokaryotes): 2, 0
- NADH repair: 2, 0
- lipoate biosynthesis and incorporation III (Bacillus): 2, 2
- lipoate salvage II: 2, 1
- diacylglycerol and triacylglycerol biosynthesis: 2, 2
- [2Fe-2S] iron-sulfur cluster biosynthesis: 2, 1
- dimethyl sulfide degradation II (oxidation): 2, 1
- L-methionine degradation II: 2, 0
- felinine and 3-methyl-3-sulfanylbutan-1-ol biosynthesis: 2, 0
- L-cysteine degradation II: 2, 0
- L-tryptophan degradation II (via pyruvate): 2, 0
- glutathione-mediated detoxification I: 2, 0
- luteolin triglucuronide degradation: 2, 1
- nitrate reduction IX (dissimilatory): 2, 7
- benzimidazolyl adenosylcobamide biosynthesis from adenosylcobinamide-GDP: 2, 2
- 5-methylbenzimidazolyl adenosylcobamide biosynthesis from adenosylcobinamide-GDP: 2, 2
- adeninyl adenosylcobamide biosynthesis from adenosylcobinamide-GDP: 2, 2
- 2-methyladeninyl adenosylcobamide biosynthesis from adenosylcobinamide-GDP: 2, 2
- ophthalmate biosynthesis: 2, 2
- NADPH repair (prokaryotes): 2, 0
- NADPH repair (eukaryotes): 2, 0
- bryostatin biosynthesis: 2, 1
- pederin biosynthesis: 2, 1
- anandamide biosynthesis I: 2, 3
- arsenate detoxification I: 2, 1
- bis(guanylyl molybdopterin) cofactor sulfurylation: 2, 1
- formaldehyde oxidation II (glutathione-dependent): 2, 1
- pyruvate fermentation to acetate VIII: 2, 2
- long chain fatty acid ester synthesis (engineered): 2, 2
- sucrose degradation V (sucrose alpha-glucosidase): 2, 2
- lipoate salvage I: 2, 1
- cob(II)yrinate a,c-diamide biosynthesis II (late cobalt incorporation): 2, 2
- di-trans,poly-cis-undecaprenyl phosphate biosynthesis: 2, 3
- octanoyl-[acyl-carrier protein] biosynthesis (mitochondria, yeast): 2, 1
- spermine and spermidine degradation I: 2, 1
- queuosine biosynthesis III (queuosine salvage): 2, 2
- lipoate biosynthesis and incorporation II: 2, 2
- cyanate degradation: 2, 1
- glycerol-3-phosphate to cytochrome bo oxidase electron transfer: 2, 3
- succinate to cytochrome bd oxidase electron transfer: 2, 9
- succinate to cytochrome bo oxidase electron transfer: 2, 6
- theophylline degradation: 2, 4
- caffeine degradation III (bacteria, via demethylation): 2, 4
- lipoate biosynthesis and incorporation I: 2, 2
- spermidine biosynthesis I: 2, 2
- assimilatory sulfate reduction III: 2, 4
- lactose and galactose degradation I: 2, 4
- thiamine salvage I: 2, 2
- aminopropanol phosphate biosynthesis II: 2, 1
- L-threonine degradation III (to methylglyoxal): 2, 1
- trehalose biosynthesis I: 2, 2
- UDP-N-acetyl-alpha-D-mannosaminouronate biosynthesis: 2, 2
- xanthine and xanthosine salvage: 2, 3
- D-xylose degradation I: 2, 3
- photosynthesis light reactions: 1, 1
- NADPH to cytochrome c oxidase via plastocyanin: 1, 1
- fructose degradation: 1, 1
- ubiquinol-9 biosynthesis (eukaryotic): 1, 1
- ubiquinol-9 biosynthesis (prokaryotic): 1, 1
- cyclopropane fatty acid (CFA) biosynthesis: 1, 1
- peptidoglycan biosynthesis III (mycobacteria): 1, 1
- lipid A-core biosynthesis (P. gingivalis): 1, 1
- gallate biosynthesis: 1, 1
- mannosylglycerate biosynthesis I: 1, 1
- 8-amino-7-oxononanoate biosynthesis III: 1, 1
- cis-genanyl-CoA degradation: 1, 1
- ethanol degradation III: 1, 1
- acetate conversion to acetyl-CoA: 1, 1
- ethanol degradation IV: 1, 1
- glycine degradation (Stickland reaction): 1, 2
- pyruvate fermentation to (R)-acetoin II: 1, 6
- 2-methylpropene degradation: 1, 2
- crotonate fermentation (to acetate and cyclohexane carboxylate): 1, 2
- ethylmalonyl-CoA pathway: 1, 2
- (R)- and (S)-3-hydroxybutanoate biosynthesis (engineered): 1, 2
- isopropanol biosynthesis (engineered): 1, 2
- pyruvate fermentation to acetone: 1, 2
- acetoacetate degradation (to acetyl CoA): 1, 2
- polyhydroxybutanoate biosynthesis: 1, 2
- pyruvate fermentation to butanoate: 1, 2
- ketolysis: 1, 2
- pyruvate fermentation to butanol II (engineered): 1, 2
- glutaryl-CoA degradation: 1, 2
- ketogenesis: 1, 2
- pyruvate fermentation to butanol I: 1, 2
- methyl tert-butyl ether degradation: 1, 2
- jadomycin biosynthesis: 1, 2
- fatty acid biosynthesis initiation (type I): 1, 2
- N-acetylneuraminate and N-acetylmannosamine degradation II: 1, 1
- 4-aminobenzoate biosynthesis II: 1, 1
- menaquinol-8 biosynthesis: 1, 1
- PWY-8072: 1, 2
- ansatrienin biosynthesis: 1, 2
- L-alanine degradation I: 1, 2
- pyruvate fermentation to ethanol III: 1, 1
- acetaldehyde biosynthesis I: 1, 1
- ethanol degradation I: 1, 1
- allantoin degradation to ureidoglycolate I (urea producing): 1, 1
- melibiose degradation: 1, 1
- putrescine degradation V: 1, 1
- adenosine nucleotides degradation III: 1, 1
- acridone alkaloid biosynthesis: 1, 2
- 4-hydroxy-2(1H)-quinolone biosynthesis: 1, 2
- arginine dependent acid resistance: 1, 2
- putrescine biosynthesis II: 1, 2
- L-arginine degradation IV (arginine decarboxylase/agmatine deiminase pathway): 1, 2
- L-arginine degradation V (arginine deiminase pathway): 1, 1
- L-asparagine biosynthesis II: 1, 2
- L-asparagine biosynthesis I: 1, 1
- L-aspartate degradation I: 1, 1
- L-aspartate biosynthesis: 1, 1
- L-asparagine degradation I: 1, 3
- beta-alanine biosynthesis III: 1, 1
- ATP biosynthesis: 1, 10
- glycine betaine biosynthesis II (Gram-positive bacteria): 1, 1
- glycine betaine biosynthesis I (Gram-negative bacteria): 1, 1
- choline degradation I: 1, 1
- maltose degradation: 1, 1
- kojibiose degradation: 1, 1
- trehalose degradation III: 1, 1
- PWY-8184: 1, 1
- anteiso-branched-chain fatty acid biosynthesis: 1, 1
- L-isoleucine degradation II: 1, 1
- L-isoleucine degradation I: 1, 1
- L-leucine degradation III: 1, 1
- L-leucine degradation IV (Stickland reaction): 1, 1
- odd iso-branched-chain fatty acid biosynthesis: 1, 1
- L-leucine degradation I: 1, 1
- L-leucine degradation V (oxidative Stickland reaction): 1, 1
- even iso-branched-chain fatty acid biosynthesis: 1, 1
- L-valine degradation II: 1, 1
- L-valine degradation I: 1, 1
- L-valine degradation III (oxidative Stickland reaction): 1, 1
- 3-chlorocatechol degradation II (ortho): 1, 1
- 4-chlorocatechol degradation: 1, 1
- methanol oxidation to formaldehyde IV: 1, 1
- cellulose biosynthesis: 1, 1
- UTP and CTP dephosphorylation II: 1, 1
- pyrimidine nucleobases salvage II: 1, 1
- D-arabinose degradation II: 1, 1
- alginate degradation: 1, 1
- 2-deoxy-D-ribose degradation I: 1, 1
- anguibactin biosynthesis: 1, 2
- vibriobactin biosynthesis: 1, 2
- acinetobactin biosynthesis: 1, 2
- bacillibactin biosynthesis: 1, 2
- phosphatidate metabolism, as a signaling molecule: 1, 1
- 1,4-dichlorobenzene degradation: 1, 1
- NADH to dimethyl sulfoxide electron transfer: 1, 5
- L-alanine degradation II (to D-lactate): 1, 2
- PWY-8274: 1, 2
- PWY-8188: 1, 2
- vancomycin resistance I: 1, 2
- demethylmenaquinol-8 biosynthesis I: 1, 1
- colibactin biosynthesis: 1, 2
- shinorine biosynthesis: 1, 2
- 5,6-dimethylbenzimidazole biosynthesis I (aerobic): 1, 3
- formate to nitrite electron transfer: 1, 6
- formate to trimethylamine N-oxide electron transfer: 1, 6
- stellatic acid biosynthesis: 1, 1
- methyl phomopsenoate biosynthesis: 1, 1
- enterobacterial common antigen biosynthesis: 1, 1
- lactate biosynthesis (archaea): 1, 1
- D-galactarate degradation II: 1, 1
- pectin degradation II: 1, 1
- tetrahydrofolate salvage from 5,10-methenyltetrahydrofolate: 1, 1
- GDP-N-formyl-alpha-D-perosamine biosynthesis: 1, 1
- GDP-D-perosamine biosynthesis: 1, 1
- PWY-8225: 1, 1
- GDP-6-deoxy-D-talose biosynthesis: 1, 1
- GDP-D-rhamnose biosynthesis: 1, 1
- GDP-mycosamine biosynthesis: 1, 1
- 2-O-alpha-mannosyl-D-glycerate degradation: 1, 3
- D-glucarate degradation II: 1, 2
- D-gluconate degradation: 1, 2
- L-glutamine degradation II: 1, 2
- L-asparagine biosynthesis III (tRNA-dependent): 1, 11
- L-glutamine degradation I: 1, 11
- glutaminyl-tRNAgln biosynthesis via transamidation: 1, 11
- L-glutamine biosynthesis I: 1, 1
- ammonia assimilation cycle I: 1, 1
- ammonia assimilation cycle II: 1, 1
- glutathione-peroxide redox reactions: 1, 1
- homoglutathione biosynthesis: 1, 1
- ergothioneine biosynthesis I (bacteria): 1, 1
- GABA shunt: 1, 2
- L-glutamate degradation IX (via 4-aminobutanoate): 1, 2
- L-glutamate biosynthesis III: 1, 3
- glycerol degradation II: 1, 2
- ethylene glycol degradation: 1, 1
- glycolate and glyoxylate degradation III: 1, 3
- glycine biosynthesis I: 1, 1
- folate polyglutamylation: 1, 1
- glycine betaine degradation II (mammalian): 1, 1
- 6-hydroxymethyl-dihydropterin diphosphate biosynthesis IV (Plasmodium): 1, 1
- preQ0 biosynthesis: 1, 1
- toxoflavin biosynthesis: 1, 1
- guanine and guanosine salvage III: 1, 1
- guanine and guanosine salvage II: 1, 2
- 6-hydroxymethyl-dihydropterin diphosphate biosynthesis II (Methanocaldococcus): 1, 1
- tetrahydromethanopterin biosynthesis: 1, 1
- heme a biosynthesis: 1, 1
- acyl carrier protein activation: 1, 2
- L-methionine salvage from L-homocysteine: 1, 1
- mono-trans, poly-cis decaprenyl phosphate biosynthesis: 1, 1
- salicylate biosynthesis I: 1, 2
- Kdo transfer to lipid IVA II: 1, 1
- Kdo transfer to lipid IVA I: 1, 1
- D-glucosaminate degradation: 1, 1
- methylglyoxal degradation V: 1, 1
- L-lactaldehyde degradation (anaerobic): 1, 1
- PWY0-1601: 1, 2
- L-lysine degradation I: 1, 2
- desferrioxamine E biosynthesis: 1, 2
- bisucaberin biosynthesis: 1, 2
- L-lysine degradation X: 1, 2
- desferrioxamine B biosynthesis: 1, 2
- aminopropylcadaverine biosynthesis: 1, 2
- lupanine biosynthesis: 1, 2
- mupirocin biosynthesis: 1, 1
- fatty acid biosynthesis (plant mitochondria): 1, 1
- D-xylose degradation IV: 1, 2
- crotonyl-CoA/ethylmalonyl-CoA/hydroxybutyryl-CoA cycle (engineered): 1, 2
- L-arabinose degradation IV: 1, 2
- mannitol degradation I: 1, 1
- D-mannose degradation I: 1, 1
- mannitol degradation II: 1, 1
- PWY3O-1743: 1, 1
- mannitol biosynthesis: 1, 1
- L-cysteine degradation III: 1, 1
- S-methyl-5'-thioadenosine degradation IV: 1, 1
- S-methyl-5'-thioadenosine degradation I: 1, 1
- myo-inositol biosynthesis: 1, 1
- N-acetylglucosamine degradation II: 1, 1
- mitochondrial NADPH production (yeast): 1, 1
- PWY-8148: 1, 1
- Fe(II) oxidation: 1, 13
- CMP-N-acetylneuraminate biosynthesis I (eukaryotes): 1, 1
- aldoxime degradation: 1, 1
- nitrate reduction IV (dissimilatory): 1, 5
- putrescine biosynthesis III: 1, 2
- oxalate degradation VI: 1, 1
- oxalate degradation III: 1, 1
- chloramphenicol biosynthesis: 1, 2
- phosphopantothenate biosynthesis II: 1, 1
- superpathway of coenzyme A biosynthesis III (mammals): 1, 1
- Methanobacterium thermoautotrophicum biosynthetic metabolism: 1, 1
- D-sorbitol biosynthesis I: 1, 1
- sucrose biosynthesis III: 1, 1
- sulfoacetaldehyde degradation I: 1, 1
- sulfolactate degradation II: 1, 1
- superpathway of phospholipid biosynthesis II (plants): 1, 1
- streptomycin biosynthesis: 1, 1
- CDP-6-deoxy-D-gulose biosynthesis: 1, 1
- starch degradation III: 1, 1
- phospholipases: 1, 1
- beta-alanine biosynthesis II: 1, 1
- (S)-propane-1,2-diol degradation: 1, 2
- PRPP biosynthesis: 1, 1
- 4-amino-2-methyl-5-diphosphomethylpyrimidine biosynthesis: 1, 1
- hydroxymethylpyrimidine salvage: 1, 1
- reductive monocarboxylic acid cycle: 1, 3
- rutin degradation: 1, 1
- queuosine biosynthesis II (queuine salvage): 1, 1
- L-glutamate degradation XI (reductive Stickland reaction): 1, 2
- succinate fermentation to butanoate: 1, 2
- 4-aminobutanoate degradation V: 1, 2
- adenosylcobinamide-GDP biosynthesis from cobyrinate a,c-diamide: 1, 1
- NADH to fumarate electron transfer: 1, 4
- ribose phosphorylation: 1, 1
- putrescine degradation III: 1, 1
- L-phenylalanine biosynthesis I: 1, 2
- L-phenylalanine degradation IV (mammalian, via side chain): 1, 2
- L-phenylalanine degradation III: 1, 2
- L-phenylalanine degradation II (anaerobic): 1, 2
- L-phenylalanine degradation VI (Stickland reaction): 1, 2
- superpathway of sulfide oxidation (Acidithiobacillus ferrooxidans): 1, 0
- 8-amino-7-oxononanoate biosynthesis I: 1, 1
- 8-amino-7-oxononanoate biosynthesis IV: 1, 1
- 8-amino-7-oxononanoate biosynthesis II: 1, 1
- (R)-cysteate degradation: 1, 1
- coenzyme M biosynthesis II: 1, 1
- sulfolactate degradation III: 1, 1
- acetan biosynthesis: 1, 1
- xanthan biosynthesis: 1, 1
- L-ascorbate degradation IV: 1, 1
- hydrogen production V: 1, 6
- tRNA methylation (yeast): 1, 1
- starch degradation II: 1, 1
- 4-oxopentanoate degradation: 1, 2
- valproate beta-oxidation: 1, 2
- thiamine diphosphate biosynthesis III (Staphylococcus): 1, 1
- fatty acid salvage: 1, 2
- tunicamycin biosynthesis: 1, 2
- phospholipid remodeling (phosphatidylethanolamine, yeast): 1, 2
- D-sorbitol degradation I: 1, 0
- L-ascorbate biosynthesis IV (animals, D-glucuronate pathway): 1, 0
- D-glucuronate degradation I: 1, 0
- UDP-alpha-D-glucuronate biosynthesis (from myo-inositol): 1, 0
- D-arabinose degradation III: 1, 0
- lincomycin A biosynthesis: 1, 0
- L-phenylalanine biosynthesis III (cytosolic, plants): 1, 1
- Rapoport-Luebering glycolytic shunt: 1, 1
- glycerol-3-phosphate to hydrogen peroxide electron transport: 1, 4
- glycerol-3-phosphate shuttle: 1, 1
- ursodeoxycholate biosynthesis (bacteria): 1, 1
- L-cysteine biosynthesis II (tRNA-dependent): 1, 1
- triclosan resistance: 1, 1
- echinomycin and triostin A biosynthesis: 1, 2
- lupulone and humulone biosynthesis: 1, 1
- colupulone and cohumulone biosynthesis: 1, 1
- adlupulone and adhumulone biosynthesis: 1, 1
- 5-oxo-L-proline metabolism: 1, 0
- sulfide oxidation IV (metazoa): 1, 2
- petrobactin biosynthesis: 1, 1
- cellulose degradation II (fungi): 1, 1
- shikimate degradation II: 1, 1
- fructosyllysine and glucosyllysine metabolism: 1, 0
- arsenite methylation (bacterial): 1, 0
- arsenic detoxification (mammals): 1, 0
- L-ascorbate degradation V: 1, 0
- cytidylyl molybdenum cofactor sulfurylation: 1, 1
- acrylate degradation II: 1, 1
- Kdo transfer to lipid IVA (P. gingivalis): 1, 1
- ammonia oxidation III: 1, 0
- trehalose biosynthesis V: 1, 1
- acetaldehyde biosynthesis II: 1, 1
- spermine and spermidine degradation II: 1, 0
- gamma-glutamyl cycle: 1, 1
- sterculate biosynthesis: 1, 1
- glycogen biosynthesis II (from UDP-D-Glucose): 1, 1
- 2-oxoisovalerate decarboxylation to isobutanoyl-CoA: 1, 2
- wax esters biosynthesis II: 1, 1
- alkane biosynthesis II: 1, 1
- long-chain fatty acid activation: 1, 1
- methylglyoxal degradation VI: 1, 1
- diethylphosphate degradation: 1, 1
- methiin metabolism: 1, 0
- propanethial S-oxide biosynthesis: 1, 0
- (Z)-phenylmethanethial S-oxide biosynthesis: 1, 0
- alliin metabolism: 1, 0
- ethiin metabolism: 1, 0
- isopropylamine degradation: 1, 1
- octaprenyl diphosphate biosynthesis: 1, 1
- ubiquinol-7 biosynthesis (eukaryotic): 1, 1
- ubiquinol-7 biosynthesis (prokaryotic): 1, 1
- ubiquinol-10 biosynthesis (eukaryotic): 1, 1
- ubiquinol-10 biosynthesis (prokaryotic): 1, 1
- dibenzothiophene desulfurization: 1, 2
- sphingosine and sphingosine-1-phosphate metabolism: 1, 1
- ceramide and sphingolipid recycling and degradation (yeast): 1, 1
- stearate biosynthesis I (animals and fungi): 1, 1
- linoleate biosynthesis II (animals): 1, 1
- oleate biosynthesis I (plants): 1, 1
- arsenate detoxification III: 1, 1
- arsenic detoxification (plants): 1, 1
- 3,5-dichlorocatechol degradation: 1, 1
- 3-chlorocatechol degradation I (ortho): 1, 1
- 4,5-dichlorocatechol degradation: 1, 1
- 3,4,6-trichlorocatechol degradation: 1, 1
- DIBOA-glucoside biosynthesis: 1, 2
- taurine degradation IV: 1, 1
- L-alanine biosynthesis III: 1, 1
- molybdopterin biosynthesis: 1, 1
- tRNA-uridine 2-thiolation (mammalian mitochondria): 1, 1
- tRNA-uridine 2-thiolation (yeast mitochondria): 1, 1
- tRNA-uridine 2-thiolation (cytoplasmic): 1, 1
- tRNA-uridine 2-thiolation (thermophilic bacteria): 1, 1
- methanol oxidation to carbon dioxide: 1, 6
- nitrate reduction VIII (dissimilatory): 1, 3
- GDP-D-glycero-alpha-D-manno-heptose biosynthesis: 1, 1
- candicidin biosynthesis: 1, 3
- urea degradation I: 1, 0
- uracil degradation III: 1, 0
- cyanuric acid degradation I: 1, 0
- cyanuric acid degradation II: 1, 0
- muropeptide degradation: 1, 1
- hydrogen to trimethylamine N-oxide electron transfer: 1, 5
- NADH to cytochrome bd oxidase electron transfer II: 1, 5
- proline to cytochrome bo oxidase electron transfer: 1, 2
- D-lactate to cytochrome bo oxidase electron transfer: 1, 2
- NADH to cytochrome bo oxidase electron transfer II: 1, 2
- oleate beta-oxidation (thioesterase-dependent, yeast): 1, 1
- cis-zeatin biosynthesis: 1, 1
- nitrate reduction V (assimilatory): 1, 2
- alkylnitronates degradation: 1, 2
- chitobiose degradation: 1, 4
- prenylated FMNH2 biosynthesis: 1, 1
- actinorhodin biosynthesis: 1, 1
- succinate to plastoquinol oxidase: 1, 3
- succinate to chytochrome c oxidase via cytochrome c6: 1, 3
- succinate to cytochrome c oxidase via plastocyanin: 1, 3
- ubiquinol-6 biosynthesis from 4-aminobenzoate (yeast): 1, 1
- ubiquinol-6 biosynthesis from 4-hydroxybenzoate (eukaryotic): 1, 1
- L-methionine degradation I (to L-homocysteine): 1, 1
- 2'-deoxymugineic acid phytosiderophore biosynthesis: 1, 1
- ethylene biosynthesis I (plants): 1, 1
- S-adenosyl-L-methionine biosynthesis: 1, 1
- spermine biosynthesis: 1, 1
- sedoheptulose bisphosphate bypass: 1, 2
- N-3-oxalyl-L-2,3-diaminopropanoate biosynthesis: 1, 1
- seleno-amino acid biosynthesis (plants): 1, 1
- D-cycloserine biosynthesis: 1, 1
- shikimate degradation I: 1, 1
- D-sorbitol degradation II: 1, 2
- L-sorbose degradation: 1, 2
- L-proline degradation I: 1, 0
- indolmycin biosynthesis: 1, 0
- ethylene biosynthesis II (microbes): 1, 0
- pyruvate fermentation to acetate V: 1, 1
- pyruvate fermentation to acetate VI: 1, 1
- aerobic respiration II (cytochrome c) (yeast): 1, 4
- nicotine degradation I (pyridine pathway): 1, 1
- nicotine degradation II (pyrrolidine pathway): 1, 1
- 4-aminobutanoate degradation II: 1, 1
- 4-hydroxyphenylacetate degradation: 1, 1
- dissimilatory sulfate reduction I (to hydrogen sufide)): 1, 2
- assimilatory sulfate reduction II: 1, 2
- sulfite oxidation III: 1, 2
- thiamine diphosphate biosynthesis IV (eukaryotes): 1, 1
- acyl-CoA hydrolysis: 1, 2
- thioredoxin pathway: 1, 1
- thiosulfate disproportionation IV (rhodanese): 1, 2
- L-threonine degradation V: 1, 5
- L-threonine degradation IV: 1, 1
- glycine biosynthesis IV: 1, 1
- trehalose biosynthesis II: 1, 1
- trehalose biosynthesis III: 1, 1
- L-tryptophan degradation XIII (Stickland reaction): 1, 2
- indole-3-acetate biosynthesis VI (bacteria): 1, 2
- L-tryptophan degradation IV (via indole-3-lactate): 1, 2
- L-tryptophan degradation VIII (to tryptophol): 1, 2
- indole-3-acetate biosynthesis II: 1, 2
- L-tyrosine degradation V (Stickland reaction): 1, 2
- L-tyrosine degradation III: 1, 2
- rosmarinic acid biosynthesis I: 1, 2
- (S)-reticuline biosynthesis I: 1, 2
- L-tyrosine degradation I: 1, 2
- 4-hydroxyphenylpyruvate biosynthesis: 1, 2
- L-tyrosine degradation IV (to 4-methylphenol): 1, 2
- L-tyrosine degradation II: 1, 2
- atromentin biosynthesis: 1, 2
- 4-hydroxybenzoate biosynthesis I (eukaryotes): 1, 2
- L-tyrosine biosynthesis I: 1, 2
- Escherichia coli serotype O:1B/Salmonella enterica serotype O:42 O antigen biosynthesis: 1, 1
- Salmonella enterica serotype O:54 O antigen biosynthesis: 1, 1
- Escherichia coli serotype O:85/Salmonella enterica serotype O:17 O antigen biosynthesis: 1, 1
- colanic acid building blocks biosynthesis: 1, 1
- superpathway of UDP-glucose-derived O-antigen building blocks biosynthesis: 1, 1
- UDP-alpha-D-galactose biosynthesis: 1, 1
- mycolyl-arabinogalactan-peptidoglycan complex biosynthesis: 1, 1
- UDP-alpha-D-glucuronate biosynthesis (from UDP-glucose): 1, 1
- teichuronic acid biosynthesis (B. subtilis 168): 1, 1
- pyrimidine nucleobases salvage I: 1, 1
- allantoin degradation to glyoxylate I: 1, 1
- allantoin degradation to glyoxylate III: 1, 1
- 3,8-divinyl-chlorophyllide a biosynthesis I (aerobic, light-dependent): 1, 1
- 3,8-divinyl-chlorophyllide a biosynthesis III (aerobic, light independent): 1, 1
- heme b biosynthesis IV (Gram-positive bacteria): 1, 1
- xylitol degradation: 1, 2
- D-arabitol degradation: 1, 2